KBase model GCF_000006605.1: genome-scale metabolic model of Corynebacterium jeikeium K411

The model has 920 reactions, 914 metabolites and 558 genes. Metabolites by compartment: cytosol 873, extracellular space 41.
The model file names no subsystems; reactions are grouped by the subsystem or pathway that their identifiers have in BiGG, VMH, KEGG or MetaCyc, so a group may be only a fragment of its pathway.

Subsystems (reactions, genes):
- Reactions with no subsystem: 184, 174
- Glycerophospholipid metabolism: 70, 10
- Purine metabolism: 53, 36
- Exchange and demand reactions: 43, 0
- Transport: 29, 32
- Pyrimidine metabolism: 28, 27
- Porphyrin and chlorophyll metabolism: 22, 14
- Glycine, serine and threonine metabolism: 19, 21
- Arginine and proline metabolism: 19, 13
- Phenylalanine, tyrosine and tryptophan biosynthesis: 19, 16
- Lipopolysaccharide biosynthesis: 18, 0
- Fatty acid elongation: 17, 9
- Glycolysis / Gluconeogenesis: 16, 18
- Ubiquinone and other terpenoid-quinone biosynthesis: 14, 7
- Valine, leucine and isoleucine degradation: 14, 15
- Folate biosynthesis: 13, 9
- Cysteine and methionine metabolism: 13, 10
- Terpenoid backbone biosynthesis: 13, 8
- Nicotinate and nicotinamide metabolism: 13, 10
- Fatty acid biosynthesis: 13, 13
- Pentose phosphate pathway: 12, 11
- Pantothenate and CoA biosynthesis: 11, 7
- Histidine metabolism: 11, 15
- Citrate cycle (TCA cycle): 10, 6
- Alanine, aspartate and glutamate metabolism: 10, 11
- Lipopolysaccharide Biosynthesis / Recycling: 10, 0
- Riboflavin metabolism: 9, 6
- Starch and sucrose metabolism: 8, 5
- Valine, leucine and isoleucine biosynthesis: 8, 6
- Lysine biosynthesis: 8, 6
- Transport, Inner Membrane: 8, 7
- Peptidoglycan biosynthesis: 7, 6
- Oxidative Phosphorylation: 7, 10
- One carbon pool by folate: 7, 4
- Inorganic Ion Transport and Metabolism: 7, 18
- Amino sugar and nucleotide sugar metabolism: 7, 6
- Fatty Acid Degradation: 6, 10
- Pyruvate metabolism: 5, 6
- Streptomycin biosynthesis: 5, 5
- Thiamine metabolism: 5, 4
- Propanoate metabolism: 5, 4
- Glyoxylate and dicarboxylate metabolism: 5, 6
- Galactose metabolism: 5, 5
- Cofactor and Prosthetic Group Biosynthesis: 4, 6
- Vitamin B6 metabolism: 4, 5
- beta-Alanine metabolism: 4, 8
- Carotenoid biosynthesis: 3, 1
- Methane metabolism: 3, 3
- Phenylalanine metabolism: 3, 5
- Inositol phosphate metabolism: 3, 2
- Fructose and mannose metabolism: 3, 4
- Citric Acid Cycle: 3, 3
- D-Glutamine and D-glutamate metabolism: 3, 3
- Glycerolipid metabolism: 3, 4
- Cysteine Metabolism: 2, 4
- Alternate Carbon Metabolism: 2, 2
- Transport, extracellular: 2, 1
- Ascorbate and aldarate metabolism: 2, 1
- Taurine and hypotaurine metabolism: 2, 2
- Carbon fixation in photosynthetic organisms: 2, 2
- Aminobenzoate degradation: 2, 2
- Sulfur metabolism: 2, 1
- Pentose and glucuronate interconversions: 2, 3
- superpathway of chorismate metabolism: 2, 1
- Lysine degradation: 2, 3
- Glutathione metabolism: 2, 7
- adenosylcobalamin biosynthesis II (aerobic): 2, 2
- D-Alanine metabolism: 2, 1
- aerobic respiration I (cytochrome c): 2, 4
- Synthesis and degradation of ketone bodies: 2, 3
- long-chain fatty acid activation: 2, 9
- Valine, leucine, and isoleucine metabolism: 2, 2
- Fatty acid synthesis: 2, 0
- Lipid A-core biosynthesis (E. coli K-12): 2, 0
- Benzoate degradation: 1, 1
- (aminomethyl)phosphonate degradation: 1, 1
- Transport, Vacuolar: 1, 0
- Purine and Pyrimidine Biosynthesis: 1, 2
- Teichoic acid biosynthesis: 1, 1
- Peptidoglycan Metabolism: 1, 2
- Transport, Outer Membrane Porin: 1, 2
- superoxide radicals degradation: 1, 1
- TCA cycle VII (acetate-producers): 1, 1
- Nitrogen metabolism: 1, 1
- heterolactic fermentation: 1, 1
- ATP biosynthesis: 1, 5
- Butanoate metabolism: 1, 9
- ophiobolin F biosynthesis: 1, 1
- enterobacterial common antigen biosynthesis: 1, 1
- Quinone Biosynthesis: 1, 1
- pyruvate to cytochrome bo oxidase electron transfer: 1, 1
- Methionine and cysteine metabolism: 1, 1
- L-valine degradation I: 1, 1
- Carbon fixation pathways in prokaryotes: 1, 2
- superpathway of cytosolic glycolysis (plants), pyruvate dehydrogenase and TCA cycle: 1, 1
- Channel-type facilitator: 1, 2
- Styrene degradation: 1, 1
- trehalose biosynthesis I: 1, 1
- Nucleotide Metabolism: 1, 1
- superpathway of histidine, purine, and pyrimidine biosynthesis: 1, 2
- Tryptophan metabolism: 1, 1
- Respiration: 1, 1
- sedoheptulose bisphosphate bypass: 1, 1
- superpathway of purine nucleotides de novo biosynthesis II: 1, 1
- pentose phosphate pathway (oxidative branch) I: 1, 1
- Fatty acid activation: 1, 9
- Lipids: 1, 0
- Threonine and Lysine Metabolism: 1, 0
- superpathway of (Kdo)2-lipid A biosynthesis: 1, 0
- Alanine and Aspartate Metabolism: 1, 0
- L-lysine biosynthesis I: 1, 0
- Toluene degradation: 1, 0

Biomass reaction GramNegativeBiomass auto biomass: 35.5403 H2O + 40.1102 ATP + 0.00309647 NAD + 0.00309647 NADP + 0.00309647 CoA + 0.00309647 FAD + 0.00309647 Pyridoxal phosphate + 0.00309647 S-Adenosyl-L-methionine + 0.219088 L-Glutamate + 0.00309647 Heme + 0.00309647 Mn2+ + 0.50987 Glycine + 0.00309647 Zn2+ + 0.427934 L-Alanine + 0.135407 GTP + 0.285438 L-Lysine + 0.200831 L-Aspartate + 0.00309647 GSH + 0.00309647 Sulfate + 0.246697 L-Arginine + 0.0841036 CTP + 0.219088 L-Glutamine + 0.179456 L-Serine + 0.00309647 TPP + 0.00309647 Cu2+ + 0.127801 L-Methionine + 0.0908319 UTP + 0.00309647 Ca2+ + 0.0472019 L-Tryptophan + 0.154519 L-Phenylalanine + 0.120677 L-Tyrosine + 0.0761465 L-Cysteine + 0.00309647 Tetrahydrofolate + 0.00309647 Cl- + 0.375389 L-Leucine + 0.0123665 dATP + 0.00309647 Putrescine + 0.0792636 L-Histidine + 0.184355 L-Proline + 0.200831 L-Asparagine + 0.00309647 Co2+ + 0.352233 L-Valine + 0.211073 L-Threonine + 0.00309647 Calomide + 0.00309647 10-Formyltetrahydrofolate + 0.00309647 K+ + 0.00309647 Riboflavin + 0.0196711 dGTP + 0.00309647 Mg + 0.00309647 Spermidine + 0.241799 L-Isoleucine + 0.00309647 5-Methyltetrahydrofolate + 0.0196711 dCTP + 0.0123665 TTP + 0.00309647 Siroheme + 0.0250106 Bactoprenyl diphosphate + 0.00309647 Fe2+ + 0.00309647 fe3 + 0.00309647 ACP + 0.00309647 2-Demethylmenaquinone 8 + 0.0250106 core oligosaccharide lipid A + 0.00309647 Menaquinone 8 + 0.010648 phosphatidylethanolamine dioctadecanoyl + 0.010648 Phosphatidylglycerol dioctadecanoyl + 0.00309647 Ubiquinone-8 + 0.0250106 Peptidoglycan polymer (n subunits) + 0.010648 Diisoheptadecanoylphosphatidylethanolamine + 0.010648 Dianteisoheptadecanoylphosphatidylethanolamine + 0.010648 Diisoheptadecanoylphosphatidylglycerol + 0.010648 Dianteisoheptadecanoylphosphatidylglycerol + 0.010648 Stearoylcardiolipin (B. subtilis) + 0.010648 Isoheptadecanoylcardiolipin (B. subtilis) + 0.010648 Anteisoheptadecanoylcardiolipin (B. subtilis) + Protein biosynthesis + DNA replication + RNA transcription => 40 ADP + 39.9969 Phosphate + 0.484593 PPi + 40 H+ + 0.00309647 Dimethylbenzimidazole + 0.00309647 Cobinamide + Biomass + 0.00309647 apo-ACP + 0.0250106 Peptidoglycan polymer (n-1 subunits)